Fatty acid activation in Rhodovulum sulfidophilum AB26
Subsystem of EMBL GEMs Rhodovulum sulfidophilum AB26, a genome-scale metabolic model of Rhodovulum sulfidophilum AB26. It holds 6 reactions and 5 genes.
The model file names no subsystems; reactions are grouped by the subsystem or pathway that their identifiers have in BiGG, VMH, KEGG or MetaCyc, so a group may be only a fragment of its pathway.

1. Fatty acid  CoA ligase  hexadecanoate, EC 6.2.1.3
   ATP + CoA + Hexadecanoate (n-C16:0) -> AMP + Palmitoyl-CoA (n-C16:0CoA) + Diphosphate  (cytosol)
   Genes: WP_075783849.1 or WP_075784034.1 or WP_075784442.1 or WP_075784831.1 or WP_081382018.1

2. Fatty acid  CoA ligase  hexadecenoate
   ATP + CoA + Hexadecenoate (n-C16:1) -> AMP + Hexadecenoyl-CoA (n-C16:1CoA) + Diphosphate  (cytosol)
   Genes: WP_075784034.1 or WP_075784442.1 or WP_075784831.1 or WP_081382018.1

3. Fatty acid  CoA ligase  octadecanoate, EC 6.2.1.3
   ATP + CoA + Octadecanoate (n-C18:0) -> AMP + Diphosphate + Stearoyl-CoA (n-C18:0CoA)  (cytosol)
   Genes: WP_081382018.1

4. Fatty acid  CoA ligase  octadecenoate
   ATP + CoA + Octadecenoate (n-C18:1) -> AMP + Octadecenoyl-CoA (n-C18:1CoA) + Diphosphate  (cytosol)
   Genes: WP_075784034.1 or WP_075784442.1 or WP_075784831.1 or WP_081382018.1

5. Fatty-acid--CoA ligase
   ATP + CoA + Arachidic acid -> AMP + Diphosphate + Arachidyl coenzyme A  (cytosol)
   Genes: WP_081382018.1

6. Fatty-acid--CoA ligase (octanoate), EC 6.2.1.3
   ATP + CoA + Octanoate (n-C8:0) -> AMP + Octanoyl-CoA (n-C8:0CoA) + Diphosphate  (cytosol)
   Genes: WP_081382018.1

Genes: WP_075783849.1, WP_075784034.1, WP_075784442.1, WP_075784831.1, WP_081382018.1